AGORA2 Staphylococcus aureus M0150: Biotin metabolism
Organism: Staphylococcus aureus M0150
4 reactions and 5 genes.

reaction | equation | compartment | EC | gene rule | PMID
8-amino-7-oxononanoate synthase | L-alanine + H+ + Pimeloyl-CoA ⇌ 8-Amino-7-oxononanoate + CO2 + CoA | cytosol | 2.3.1.47 | - | -
adenosylmethionine-8-amino-7-oxononanoate transaminase | 8-Amino-7-oxononanoate + S-Adenosyl-L-methionine ⇌ S-Adenosyl-4-methylthio-2-oxobutanoate + 7,8-Diaminononanoate | cytosol | 2.6.1.62 | 1157012.3.530.peg | -
biotin-carboxyl-carrier-protein:carbon-dioxide ligase (ADP-forming) | Holocarboxylase (biotin covalent bound to Lys residue of apoC) + ATP + Bicarbonate → ADP + Carboxybiotin-carboxyl-carrier protein + H+ + phosphate | cytosol | - | SWS_RS16080 and unknown gene and SWS_RS16085 and SWS_RS15475 | -
Biotin synthase | S-Adenosyl-L-methionine + Dethiobiotin + Sulfur → Biotin + 5-Deoxyadenosine + H+ + L-methionine | cytosol | 2.8.1.6 | 1157012.3.529.peg | -